SRR9205642.asm1 (Gibbons-Lab/2021_microbiome_course_data): Cofactor and Prosthetic Group Metabolism
Organism: an organism or community that the file does not name
22 reactions and 26 genes.
The model file names no subsystems; reactions are grouped by the subsystem or pathway that their identifiers have in BiGG, VMH, KEGG or MetaCyc, so a group may be only a fragment of its pathway.

1. Alkaline phosphatase (Dihydroneopterin)
   2-Amino-4-hydroxy-6-(erythro-1,2,3-trihydroxypropyl)dihydropteridine triphosphate + 3 H2O → Dihydroneopterin + 2 H+ + 3 Phosphate  (cytosol)
   Genes: k141_17_224

2. GTP cyclohydrolase II
   GTP + 3 H2O → 2 5 Diamino 6 hydroxy 4 5 phosphoribosylamino pyrimidine + Formate + 2 H+ + Diphosphate  (cytosol)
   Genes: k141_17_321

3. ATP:GTP 3'-diphosphotransferase, EC 2.7.6.5
   ATP + GTP → AMP + Guanosine 3'-diphosphate 5'-triphosphate + H+  (cytosol)
   Genes: k141_17_477

4. 6-hydroxymethyl-dihydropterin pyrophosphokinase
   6-hydroxymethyl dihydropterin + ATP → 6-hydroxymethyl-dihydropterin pyrophosphate + AMP + H+  (cytosol)
   Genes: k141_0_20

5. Lipoate-ATP adenylate transferase
   ATP + H+ + Lipoate → Lipoyl-AMP + Diphosphate  (cytosol)
   Genes: k141_49_175

6. Nicotinamide ribonucleotide phosphohydrolase
   H2O + NMN → Phosphate + N Ribosylnicotinamide  (cytosol)
   Genes: k141_17_290

7. Purine-nucleoside phosphorylase
   Phosphate + N Ribosylnicotinamide ⇌ Nicotinamide + Alpha-D-Ribose 1-phosphate + H+  (cytosol)
   Genes: k141_21_21

8. Nucleotide phosphatase
   Nicotinate D-ribonucleoside + Phosphate ⇌ Nicotinate + Alpha-D-Ribose 1-phosphate + H+  (cytosol)
   Genes: k141_21_21

9. Pantothenate synthase
   Beta-Alanine + ATP + (R)-Pantoate → AMP + (R)-Pantothenate + Diphosphate + H+  (cytosol)
   Genes: k141_16_100

10. Phosphopantothenate-cysteine ligase
   D-4'-Phosphopantothenate + CTP + L-Cysteine → N-((R)-4-Phosphopantothenoyl)-L-cysteine + CMP + Diphosphate + H+  (cytosol)
   Genes: k141_44_196

11. Pyridoxal kinase
   ATP + Pyridoxal → ADP + Pyridoxal 5'-phosphate + H+  (cytosol)
   Genes: k141_37_608

12. Riboflavin kinase
   ATP + Riboflavin C17H20N4O6 → ADP + FMN C17H19N4O9P + H+  (cytosol)
   Genes: k141_2_12

13. FMN adenylyltransferase
   ATP + FMN C17H19N4O9P + H+ → FAD + Diphosphate  (cytosol)
   Genes: k141_2_12

14. Riboflavin synthase
   4-(1-D-Ribitylamino)-5-aminouracil + 3,4-dihydroxy-2-butanone 4-phosphate → 6,7-Dimethyl-8-(1-D-ribityl)lumazine + 2 H2O + Phosphate  (cytosol)
   Genes: k141_16_147

15. Staphyloferrin A Mediated Iron Acquisition
   Fe2+ + Staphyloferrin A ⇌ Iron bound extracellular staphyloferrin A  (extracellular space)
   Genes: k141_37_489

16. Staphyloferrin B Mediated Iron Acquisition
   Fe2+ + Staphyloferrin B ⇌ Iron bound extracellular staphyloferrin B  (extracellular space)
   Genes: k141_37_489

17. Superoxide dismutase
   2 Superoxide anion + 2 H+ → Hydrogen peroxide + O2  (cytosol)
   Genes: k141_14_196

18. Hydrogen peroxide reductase (thioredoxin), EC 1.11.1.15, 1.11.1.16
   Hydrogen peroxide + Reduced thioredoxin → 2 H2O + Oxidized thioredoxin  (cytosol)
   Genes: k141_14_58 or k141_17_427 or k141_37_615 or k141_40_51 or k141_44_346 or (k141_17_427 and k141_34_199) or (k141_17_427 and k141_37_615) or (k141_34_199 and k141_44_346) or (k141_37_615 and k141_40_51) or (k141_40_51 and k141_44_346) or (k141_17_427 and k141_34_156 and k141_34_157) or (k141_17_427 and k141_34_157 and k141_37_615) or (k141_37_615 and k141_40_51 and k141_44_346)

19. Thiamine diphosphokinase
   ATP + Thiamin → AMP + Thiamine diphosphate + H+  (cytosol)

20. Glycine-cleavage complex
   GcvH N6-(lipoyl)lysine + Glycine + H+ → CO2 + S-Aminomethyldihydrolipoylprotein (gcvH)  (cytosol)
   Genes: k141_2_29 and k141_37_290

21. Glycine cleavage complex
   S-Aminomethyldihydrolipoylprotein (gcvH) + 5,6,7,8-Tetrahydrofolate → Dihydrolipolprotein (gcvH) + 5,10-Methylenetetrahydrofolate + Ammonium  (cytosol)
   Genes: k141_2_29 and k141_34_120

22. Glycine-cleavage complex
   Dihydrolipolprotein (gcvH) + NAD+ ⇌ GcvH N6-(lipoyl)lysine + H+ + NADH  (cytosol)
   Genes: k141_11_75 and k141_2_29